Staphylococcus aureus subsp. aureus USA300_TCH1516_GCF_000017085.1.seed (wupeng1998/PEAR): ubiquinol-8 biosynthesis (eukaryotic)
Organism: Staphylococcus aureus subsp. aureus USA300
3 reactions.
The model file names no subsystems; reactions are grouped by the subsystem or pathway that their identifiers have in BiGG, VMH, KEGG or MetaCyc, so a group may be only a fragment of its pathway.

1. RXN-9277, EC 1.14.13.-
   NADPH + O2 + H+ + 3-Octaprenyl-4-hydroxybenzoate -> 3,4-dihydroxy-5-all-trans-octaprenylbenzoate + H2O + NADP  (cytosol)

2. 3-octaprenyl-4,5-dihydroxybenzoate methyltransferase, EC 2.1.1.114
   S-Adenosyl-L-methionine + 3,4-dihydroxy-5-all-trans-octaprenylbenzoate -> S-Adenosyl-homocysteine + H+ + 3-(3,7,11,15,19,23-octamethyltetracosa-2,6,10,14,18,22-hexaenyl) -4-hydroxy-5-methoxy-benzoic acid  (cytosol)

3. RXN-9283, EC 4.1.1.-
   3-(3,7,11,15,19,23-octamethyltetracosa-2,6,10,14,18,22-hexaenyl) -4-hydroxy-5-methoxy-benzoic acid + H+ -> CO2 + 2-Octaprenyl-6-methoxyphenol  (cytosol)